Pathway: 2-Oxocarboxylic acid metabolism - Oceanobacillus oncorhynchi
KEGG pathway oon01210
Organism: Oceanobacillus oncorhynchi (Prokaryotes > Bacteria > Bacilli > Oceanobacillus)
Genes are placed on KEGG's reference pathway by orthology. The organism may not use every step.
Class: Pathway map

2-Oxocarboxylic acids, also called 2-oxo acids and alpha-keto acids, are the most elementary set of metabolites that includes pyruvate (2-oxopropanoate), 2-oxobutanoate, oxaloacetate (2-oxosuccinate) and 2-oxoglutarate. This diagram illustrates the architecture of chain extension and modification reaction modules for 2-oxocarboxylic acids. The chain extension module RM001 is a tricarboxylic pathway where acetyl-CoA derived carbon is used to extend the chain length by one. The chain modification modules RM002 (including RM032) and RM033, together with a reductive amination step (RC00006 or RC00036), generate basic and branched-chain amino acids, respectively. The modification module RM030 is used in the biosynthesis of glucosinolates, a class of plant secondary metabolites, for conversion to oxime followed by addition of thio-glucose moiety. Furthermore, the chain extension from 2-oxoadipate to 2-oxosuberate is followed by coenzyme B biosynthesis in methonogenic archaea.

Valine/isoleucine biosynthesis, pyruvate => valine / 2-oxobutanoate => isoleucine (module M00019, complete in this genome):
1) Pyruvate => (S)-2-Acetolactate. (S)-2-Acetolactate + CO2 <=> 2 Pyruvate (R00226, EC 2.2.1.6). Catalysed by acetolactate synthase I/II/III large subunit: ilvB (NP440_18350), NP440_19325; acetolactate synthase I/III small subunit: ilvN (NP440_18345).
2) (S)-2-Acetolactate <=> 3-Hydroxy-3-methyl-2-oxobutanoic acid (R05071, EC 1.1.1.86). Catalysed by ketol-acid reductoisomerase: ilvC (NP440_18340).
3) 3-Hydroxy-3-methyl-2-oxobutanoic acid => (R)-2,3-Dihydroxy-3-methylbutanoate. (R)-2,3-Dihydroxy-3-methylbutanoate + NADP+ <=> 3-Hydroxy-3-methyl-2-oxobutanoic acid + NADPH + H+ (R04440, EC 1.1.1.86). Catalysed by ketol-acid reductoisomerase: ilvC.
* Alternative to steps 2-3: (S)-2-Acetolactate => (R)-2,3-Dihydroxy-3-methylbutanoate. (R)-2,3-Dihydroxy-3-methylbutanoate + NADP+ <=> (S)-2-Acetolactate + NADPH + H+ (R04439, EC 1.1.1.86). Catalysed by ketol-acid reductoisomerase: ilvC.
4) (R)-2,3-Dihydroxy-3-methylbutanoate => 3-Methyl-2-oxobutanoic acid. (R)-2,3-Dihydroxy-3-methylbutanoate <=> 3-Methyl-2-oxobutanoic acid + H2O (R04441, EC 4.2.1.9). Catalysed by dihydroxy-acid dehydratase: ilvD (NP440_04355), ilvD (NP440_18355).
5) 3-Methyl-2-oxobutanoic acid <=> L-Valine. L-Valine + 2-Oxoglutarate <=> 3-Methyl-2-oxobutanoic acid + L-Glutamate (R01214, EC 2.6.1.42). Catalysed by branched-chain amino acid aminotransferase: NP440_18375.
6) New starting compound: 2-Oxobutanoate => (S)-2-Aceto-2-hydroxybutanoate. Pyruvate + 2-Oxobutanoate <=> (S)-2-Aceto-2-hydroxybutanoate + CO2 (R08648, EC 2.2.1.6). Catalysed by acetolactate synthase I/II/III large subunit: ilvB, NP440_19325; acetolactate synthase I/III small subunit: ilvN.
7) (S)-2-Aceto-2-hydroxybutanoate <=> (R)-3-Hydroxy-3-methyl-2-oxopentanoate (R05069, EC 1.1.1.86). Catalysed by ketol-acid reductoisomerase: ilvC.
8) (R)-3-Hydroxy-3-methyl-2-oxopentanoate => (R)-2,3-Dihydroxy-3-methylpentanoate. (R)-2,3-Dihydroxy-3-methylpentanoate + NADP+ <=> (R)-3-Hydroxy-3-methyl-2-oxopentanoate + NADPH + H+ (R05068, EC 1.1.1.86). Catalysed by ketol-acid reductoisomerase: ilvC.
9) (R)-2,3-Dihydroxy-3-methylpentanoate => (S)-3-Methyl-2-oxopentanoic acid. (R)-2,3-Dihydroxy-3-methylpentanoate <=> (S)-3-Methyl-2-oxopentanoic acid + H2O (R05070, EC 4.2.1.9). Catalysed by dihydroxy-acid dehydratase: ilvD.
10) (S)-3-Methyl-2-oxopentanoic acid <=> L-Isoleucine. L-Isoleucine + 2-Oxoglutarate <=> (S)-3-Methyl-2-oxopentanoic acid + L-Glutamate (R02199, EC 2.6.1.42). Catalysed by branched-chain amino acid aminotransferase: NP440_18375.

Citrate cycle, first carbon oxidation, oxaloacetate => 2-oxoglutarate (module M00010, complete in this genome):
1) Oxaloacetate + Acetyl-CoA => Citrate. Citrate + CoA <=> Acetyl-CoA + H2O + Oxaloacetate (R00351, EC 2.3.3.1, 2.3.3.5). Catalysed by citrate synthase: NP440_09965, citZ (NP440_15750), mmgD (NP440_16375).
2) Citrate => Isocitrate. Citrate <=> cis-Aconitate + H2O (R01325, EC 4.2.1.3). Catalysed by aconitate hydratase: NP440_05875, acnA (NP440_10870). Then: Isocitrate <=> cis-Aconitate + H2O (R01900, EC 4.2.1.3). Catalysed by aconitate hydratase: NP440_05875, acnA. Alternatively: Citrate <=> Isocitrate (R01324, EC 4.2.1.3). Catalysed by aconitate hydratase: NP440_05875, acnA.
3) Isocitrate => 2-Oxoglutarate. Isocitrate + NADP+ <=> Oxalosuccinate + NADPH + H+ (R01899, EC 1.1.1.42). Catalysed by isocitrate dehydrogenase: icd (NP440_15745). Then: Oxalosuccinate <=> 2-Oxoglutarate + CO2 (R00268, EC 1.1.1.42). Catalysed by isocitrate dehydrogenase: icd. Alternatively: Isocitrate + NADP+ <=> 2-Oxoglutarate + CO2 + NADPH + H+ (R00267, EC 1.1.1.42). Catalysed by isocitrate dehydrogenase: icd.

Ornithine biosynthesis, glutamate => ornithine (module M00028, complete in this genome):
1) L-Glutamate => N-Acetyl-L-glutamate. Acetyl-CoA + L-Glutamate <=> CoA + N-Acetyl-L-glutamate (R00259, EC 2.3.1.1). Catalysed by glutamate N-acetyltransferase / amino-acid N-acetyltransferase: argJ (NP440_10700), argJ (NP440_18215).
2) N-Acetyl-L-glutamate => N-Acetyl-L-glutamate 5-phosphate. ATP + N-Acetyl-L-glutamate <=> ADP + N-Acetyl-L-glutamate 5-phosphate (R02649, EC 2.7.2.8). Catalysed by acetylglutamate kinase: argB (NP440_10705).
3) N-Acetyl-L-glutamate 5-phosphate => N-Acetyl-L-glutamate 5-semialdehyde. N-Acetyl-L-glutamate 5-semialdehyde + Orthophosphate + NADP+ <=> N-Acetyl-L-glutamate 5-phosphate + NADPH + H+ (R03443, EC 1.2.1.38). Catalysed by N-acetyl-gamma-glutamyl-phosphate reductase: argC (NP440_10695).
4) N-Acetyl-L-glutamate 5-semialdehyde => N-Acetylornithine. N-Acetylornithine + 2-Oxoglutarate <=> N-Acetyl-L-glutamate 5-semialdehyde + L-Glutamate (R02283, EC 2.6.1.11). Catalysed by acetylornithine/N-succinyldiaminopimelate aminotransferase: NP440_10710.
5) N-Acetylornithine => L-Ornithine. N-Acetylornithine + L-Glutamate <=> L-Ornithine + N-Acetyl-L-glutamate (R02282, EC 2.3.1.35). Catalysed by glutamate N-acetyltransferase / amino-acid N-acetyltransferase: argJ.

Leucine biosynthesis, 2-oxoisovalerate => 2-oxoisocaproate (module M00432, complete in this genome):
1) 3-Methyl-2-oxobutanoic acid + Acetyl-CoA => alpha-Isopropylmalate. alpha-Isopropylmalate + CoA <=> Acetyl-CoA + 3-Methyl-2-oxobutanoic acid + H2O (R01213, EC 2.3.3.13). Catalysed by 2-isopropylmalate synthase: NP440_08520.
2) alpha-Isopropylmalate => (2R,3S)-3-Isopropylmalate. alpha-Isopropylmalate <=> 2-Isopropylmaleate + H2O (R03968, EC 4.2.1.33). Catalysed by 3-isopropylmalate/(R)-2-methylmalate dehydratase large subunit: leuC (NP440_18330); 3-isopropylmalate/(R)-2-methylmalate dehydratase small subunit: leuD (NP440_18325). Then: (2R,3S)-3-Isopropylmalate <=> 2-Isopropylmaleate + H2O (R04001, EC 4.2.1.33). Catalysed by 3-isopropylmalate/(R)-2-methylmalate dehydratase large subunit: leuC; 3-isopropylmalate/(R)-2-methylmalate dehydratase small subunit: leuD.
3) (2R,3S)-3-Isopropylmalate => 4-Methyl-2-oxopentanoate. (2R,3S)-3-Isopropylmalate + NAD+ <=> (2S)-2-Isopropyl-3-oxosuccinate + NADH + H+ (R04426, EC 1.1.1.85). Catalysed by 3-isopropylmalate dehydrogenase: NP440_05580, leuB (NP440_18335). Then: 4-Methyl-2-oxopentanoate + CO2 <=> (2S)-2-Isopropyl-3-oxosuccinate (R01652). Non-enzymatic.

Ectoine biosynthesis, aspartate => ectoine (module M00033, complete in this genome):
1) L-Aspartate => 4-Phospho-L-aspartate. ATP + L-Aspartate <=> ADP + 4-Phospho-L-aspartate (R00480, EC 2.7.2.4). Catalysed by aspartate kinase: NP440_12490, dapG (NP440_14570).
2) 4-Phospho-L-aspartate => L-Aspartate 4-semialdehyde. L-Aspartate 4-semialdehyde + Orthophosphate + NADP+ <=> 4-Phospho-L-aspartate + NADPH + H+ (R02291, EC 1.2.1.11). Catalysed by aspartate-semialdehyde dehydrogenase: NP440_14575.
3) L-Aspartate 4-semialdehyde => L-2,4-Diaminobutanoate. L-Glutamate + L-Aspartate 4-semialdehyde <=> 2-Oxoglutarate + L-2,4-Diaminobutanoate (R06977, EC 2.6.1.76). Catalysed by diaminobutyrate-2-oxoglutarate transaminase: ectB (NP440_10105).
4) L-2,4-Diaminobutanoate => N(gamma)-Acetyldiaminobutyrate. L-2,4-Diaminobutanoate + Acetyl-CoA <=> N(gamma)-Acetyldiaminobutyrate + CoA (R06978, EC 2.3.1.178). Catalysed by L-2,4-diaminobutyric acid acetyltransferase: ectA (NP440_10110).
5) N(gamma)-Acetyldiaminobutyrate => Ectoine. N(gamma)-Acetyldiaminobutyrate <=> H2O + Ectoine (R06979, EC 4.2.1.108). Catalysed by L-ectoine synthase: NP440_10100.

Isoleucine biosynthesis, pyruvate => 2-oxobutanoate (module M00535, partly present):
1) Pyruvate => (R)-2-Methylmalate. Reaction R07399. No gene is listed for this step.
2) (R)-2-Methylmalate => 2-Methylmaleate. (R)-2-Methylmalate <=> 2-Methylmaleate + H2O (R03896, EC 4.2.1.35). Catalysed by 3-isopropylmalate/(R)-2-methylmalate dehydratase large subunit: leuC; 3-isopropylmalate/(R)-2-methylmalate dehydratase small subunit: leuD.
3) 2-Methylmaleate => D-erythro-3-Methylmalate. 2-Methylmaleate + H2O <=> D-erythro-3-Methylmalate (R03898, EC 4.2.1.35). Catalysed by 3-isopropylmalate/(R)-2-methylmalate dehydratase large subunit: leuC; 3-isopropylmalate/(R)-2-methylmalate dehydratase small subunit: leuD.
4) D-erythro-3-Methylmalate => 2-Oxobutanoate. 2-Oxobutanoate + CO2 + NADH + H+ <=> D-erythro-3-Methylmalate + NAD+ (R00994, EC 1.1.1.85). Catalysed by 3-isopropylmalate dehydrogenase: NP440_05580, leuB.

Further reactions:
* 2-Oxoglutarate => Succinyl-CoA. 2-Oxoglutarate + CoA + NAD+ <=> Succinyl-CoA + CO2 + NADH + H+ (R08549, EC 1.2.1.105). Catalysed by 2-oxoglutarate dehydrogenase E1 component: NP440_10765; dihydrolipoyl dehydrogenase: lpdA (NP440_10325), lpdA (NP440_12465), lpdA (NP440_15545), lpdA (NP440_21715); 2-oxoglutarate dehydrogenase E2 component (dihydrolipoamide succinyltransferase): odhB (NP440_10770).
* 2-Oxoadipate => Glutaryl-CoA. 2-Oxoadipate + CoA + NAD+ <=> Glutaryl-CoA + CO2 + NADH + H+ (R01933, EC 1.2.1.-). Catalysed by dihydrolipoyl dehydrogenase: lpdA; 2-oxoglutarate dehydrogenase E2 component (dihydrolipoamide succinyltransferase): odhB.
* Pyruvate => Acetyl-CoA. Pyruvate + CoA + NAD+ <=> Acetyl-CoA + CO2 + NADH + H+ (R00209, EC 1.2.1.104). Catalysed by pyruvate dehydrogenase E1 component subunit alpha: pdhA (NP440_15560); pyruvate dehydrogenase E1 component subunit beta: NP440_15555; dihydrolipoyl dehydrogenase: lpdA; pyruvate dehydrogenase E2 component (dihydrolipoyllysine-residue acetyltransferase): NP440_10320, NP440_15550, NP440_21720.
* 3-Methyl-2-oxobutanoic acid => 2-Methylpropanoyl-CoA. 3-Methyl-2-oxobutanoic acid + CoA + NAD+ <=> 2-Methylpropanoyl-CoA + CO2 + NADH + H+ (R01210, EC 1.2.1.25). Catalysed by 2-oxoisovalerate dehydrogenase E1 component subunit alpha: NP440_12460; 2-oxoisovalerate dehydrogenase E1 component subunit beta: NP440_12455; dihydrolipoyl dehydrogenase: lpdA; 2-oxoisovalerate dehydrogenase E2 component (dihydrolipoyl transacylase): NP440_12450.
* 2-Oxobutanoate <=> (S)-2-Aminobutanoate. (S)-2-Aminobutanoate + 2-Oxoglutarate <=> 2-Oxobutanoate + L-Glutamate (R10991, EC 2.6.1.42). Catalysed by branched-chain amino acid aminotransferase: NP440_18375.
* (S)-3-Methyl-2-oxopentanoic acid => (S)-2-Methylbutanoyl-CoA. (S)-3-Methyl-2-oxopentanoic acid + CoA + NAD+ <=> (S)-2-Methylbutanoyl-CoA + CO2 + NADH + H+ (R03171, EC 1.2.1.25). Catalysed by 2-oxoisovalerate dehydrogenase E1 component subunit alpha: NP440_12460; 2-oxoisovalerate dehydrogenase E1 component subunit beta: NP440_12455; dihydrolipoyl dehydrogenase: lpdA; 2-oxoisovalerate dehydrogenase E2 component (dihydrolipoyl transacylase): NP440_12450.
* alpha-Isopropylmalate => (2R,3S)-3-Isopropylmalate. (2R,3S)-3-Isopropylmalate <=> alpha-Isopropylmalate (R10170, EC 4.2.1.33). Catalysed by 3-isopropylmalate/(R)-2-methylmalate dehydratase large subunit: leuC; 3-isopropylmalate/(R)-2-methylmalate dehydratase small subunit: leuD.
* (2R,3S)-3-Isopropylmalate => 4-Methyl-2-oxopentanoate. (2R,3S)-3-Isopropylmalate + NAD+ <=> 4-Methyl-2-oxopentanoate + CO2 + NADH + H+ (R10052, EC 1.1.1.85). Catalysed by 3-isopropylmalate dehydrogenase: NP440_05580, leuB.
* 4-Methyl-2-oxopentanoate <=> L-Leucine. L-Leucine + 2-Oxoglutarate <=> 4-Methyl-2-oxopentanoate + L-Glutamate (R01090, EC 2.6.1.42). Catalysed by branched-chain amino acid aminotransferase: NP440_18375.
* 4-Methyl-2-oxopentanoate => 3-Methylbutanoyl-CoA. 4-Methyl-2-oxopentanoate + CoA + NAD+ <=> 3-Methylbutanoyl-CoA + CO2 + NADH + H+ (R01651, EC 1.2.1.25). Catalysed by 2-oxoisovalerate dehydrogenase E1 component subunit alpha: NP440_12460; 2-oxoisovalerate dehydrogenase E1 component subunit beta: NP440_12455; dihydrolipoyl dehydrogenase: lpdA; 2-oxoisovalerate dehydrogenase E2 component (dihydrolipoyl transacylase): NP440_12450.
* 2-(2'-Methylthio)ethylmalic acid <=> 3-(2'-Methylthio)ethylmalic acid (R08620, EC 4.2.1.170). Catalysed by 3-isopropylmalate/(R)-2-methylmalate dehydratase large subunit: leuC.
* Links 2-Oxo-5-methylthiopentanoic acid and Homomethionine. 2-Oxo-5-methylthiopentanoic acid + L-Amino acid <=> Homomethionine + 2-Oxo acid (R08622, EC 2.6.1.-). Catalysed by branched-chain amino acid aminotransferase: NP440_18375.
* 2-(3'-Methylthio)propylmalic acid <=> 3-(3'-Methylthio)propylmalic acid (R08624, EC 4.2.1.170). Catalysed by 3-isopropylmalate/(R)-2-methylmalate dehydratase large subunit: leuC.
* Links 2-Oxo-6-methylthiohexanoic acid and Dihomomethionine. 2-Oxo-6-methylthiohexanoic acid + L-Amino acid <=> Dihomomethionine + 2-Oxo acid (R08626, EC 2.6.1.-). Catalysed by branched-chain amino acid aminotransferase: NP440_18375.
* 2-(4'-Methylthio)butylmalic acid <=> 3-(4'-Methylthio)butylmalic acid (R08628, EC 4.2.1.170). Catalysed by 3-isopropylmalate/(R)-2-methylmalate dehydratase large subunit: leuC.
* 2-(5'-Methylthio)pentylmalic acid <=> 3-(5'-Methylthio)pentylmalic acid (R08634, EC 4.2.1.170). Catalysed by 3-isopropylmalate/(R)-2-methylmalate dehydratase large subunit: leuC.
* 2-(6'-Methylthio)hexylmalic acid <=> 3-(6'-Methylthio)hexylmalic acid (R08641, EC 4.2.1.170). Catalysed by 3-isopropylmalate/(R)-2-methylmalate dehydratase large subunit: leuC.
* 2-(7'-Methylthio)heptylmalic acid <=> 3-(7'-Methylthio)heptylmalic acid (R08645, EC 4.2.1.170). Catalysed by 3-isopropylmalate/(R)-2-methylmalate dehydratase large subunit: leuC.

Modules complete in this genome:
* Valine/isoleucine biosynthesis, pyruvate => valine / 2-oxobutanoate => isoleucine (M00019)
* Ornithine biosynthesis, glutamate => ornithine (M00028)
* Ectoine biosynthesis, aspartate => ectoine (M00033)
* Citrate cycle, first carbon oxidation, oxaloacetate => 2-oxoglutarate (M00010)
* Citrate cycle, second carbon oxidation, 2-oxoglutarate => oxaloacetate (M00011)
* Leucine biosynthesis, 2-oxoisovalerate => 2-oxoisocaproate (M00432)
* Pyruvate oxidation, pyruvate => acetyl-CoA (M00307)
